Gut microbiome atlas model msp_1198: Biotin metabolism
Organism: [Clostridium] sp. CAG:575 (metagenomic species pangenome msp_1198)
3 reactions.
The model file names no subsystems; reactions are grouped by the subsystem or pathway that their identifiers have in BiGG, VMH, KEGG or MetaCyc, so a group may be only a fragment of its pathway.

- PPi + Biotinyl-5-AMP => ATP + H+ + BIOT in the cytosol. Biotin:CoA ligase (AMP-forming) (EC 6.2.1.11, 6.3.4.9, 6.3.4.10, 6.3.4.11, 6.3.4.15), no gene assigned.
- L-Alanine + H+ + Pimeloyl-CoA => CoA + CO2 + 8-Amino-7-oxononanoate in the cytosol. 6-Carboxyhexanoyl-CoA:L-alanine C-carboxyhexanoyltransferase (EC 2.3.1.47), no gene assigned.
- Biotinyl-5-AMP + Apo-[carboxylase] => AMP + Holo-[carboxylase] in the cytosol. Biotinyl-5'-AMP:apo-[carboxylase] ligase (AMP-forming) (EC 6.3.4.9, 6.3.4.10, 6.3.4.11, 6.3.4.15), no gene assigned.